One subsystem of AGORA2 Escherichia coli 3 2608, a genome-scale metabolic model of Escherichia coli 3 2608, version 2.01: 34 reactions and 69 genes.

1. L-Citramalyl-CoA hydro-lyase
   (3S)-citramalyl-CoA(5-) <=> H2O + itaconyl-CoA(5-)  (cytosol)
   Genes: EC32608_RS09360

2. aldehyde dehydrogenase (aminoacetaldehyde, nad[c]), EC 1.2.1.3
   Aminoacetaldehyde + H2O + NAD+ <=> Glycine + 2 H+ + NADH  (cytosol)
   Genes: WP_001075711.1 or WP_000115948.1 or WP_000153502.1 or WP_000183978.1

3. (R)-Acetoin racemase
   (R)-Acetoin <=> (S)-Acetoin  (cytosol)
   Genes: EC32608_RS10975 or WP_000816280.1

4. 2-Oxogluterate synthase, EC 1.2.4.2, 1.8.1.4, 2.3.1.61
   CO2 + NADH + Succinyl-CoA => 2-Oxoglutarate + CoA + NAD+  (cytosol)
   Genes: EC32608_RS01950 or EC32608_RS01945

5. alcohol dehydrogenase (glycerol), EC 1.1.1.1
   D-Glyceraldehyde + H+ + NADH <=> Glycerol + NAD+  (cytosol)
   Genes: EC32608_RS21510 or EC32608_RS22730 or WP_000737339.1 or EC32608_RS03985 or EC32608_RS06100 or EC32608_RS09880 or WP_000855625.1

6. Lactaldehyde Dehydrogenase, EC 1.2.1.22
   H2O + (S)-lactaldehyde + NAD+ => 2 H+ + L-lactate + NADH  (cytosol)
   Genes: EC32608_RS09885 or EC32608_RS21805

7. S lactate acetaldehyde lyase formate forming
   L-lactate => Acetaldehyde + Formate  (cytosol)
   Genes: EC32608_RS05590

8. acetaldehyde dehydrogenase (acetylating), EC 1.2.1.10
   Acetaldehyde + CoA + NAD+ <=> Acetyl-CoA + H+ + NADH  (cytosol)
   Genes: WP_000044314.1 or EC32608_RS16285 or EC32608_RS22730

9. Acetyl-CoA:carbon-dioxide ligase (ADP-forming), EC 6.4.1.2
   Acetyl-CoA + Carboxybiotin-carboxyl-carrier protein => Holocarboxylase (biotin covalent bound to Lys residue of apoC) + Malonyl-CoA  (cytosol)
   Genes: EC32608_RS04615 and EC32608_RS16855

10. Pyruvate-flavodoxin oxidoreductase (EC 1.2.7.-), EC 1.2.7.1
   Acetyl-CoA + CO2 + Reduced ferredoxin <=> CoA + Oxidized ferredoxin + H+ + Pyruvate  (cytosol)
   Genes: EC32608_RS21970

11. 2-aceto-2-hydroxybutanoate synthase, EC 2.2.1.6
   2-Oxobutanoate + H+ + Pyruvate => (S)-2-Aceto-2-hydroxybutanoate + CO2  (cytosol)
   Genes: WP_001315617.1 or WP_000168480.1

12. 4-hydroxy-2-oxohexanoate pyruvate-lyase (propanal-forming)
   Propanal + Pyruvate <=> 4-Hydroxy-2-oxohexanoate  (cytosol)
   Genes: EC32608_RS03860 or WP_001013499.1

13. D-Lactate Dehydrogenase, EC 1.1.1.28
   D-lactate + NAD+ <=> H+ + NADH + Pyruvate  (cytosol)
   Genes: (EC32608_RS21955 or EC32608_RS17705 or WP_000097369.1) or (EC32608_RS21955 or WP_000097369.1 or EC32608_RS17705)

14. pyruvate formate lyase, EC 2.3.1.54
   CoA + Pyruvate => Acetyl-CoA + Formate  (cytosol)
   Genes: (EC32608_RS08045 or EC32608_RS12205 or EC32608_RS01200) or (EC32608_RS01195 or EC32608_RS25195 or EC32608_RS08040)

15. phosphotransacetylase, EC 2.3.1.8
   Acetyl-CoA + phosphate <=> Acetyl phosphate + CoA  (cytosol)
   Genes: WP_000086722.1 or WP_000582985.1 or EC32608_RS16950

16. acetate kinase, EC 2.7.2.1
   Acetate + ATP <=> Acetyl phosphate + ADP  (cytosol)
   Genes: (WP_000095707.1 or EC32608_RS16955 or EC32608_RS12200) or (WP_001297162.1 or EC32608_RS12200)

17. acylphosphatase (2), EC 3.6.1.7
   Acetyl phosphate + H2O => Acetate + H+ + phosphate  (cytosol)
   Genes: EC32608_RS24855

18. Pyrophosphate:acetate phosphotransferase
   Acetate + Diphosphate => Acetyl phosphate + phosphate  (cytosol)
   Genes: EC32608_RS04020 or WP_000661649.1 or EC32608_RS03050 or WP_000855356.1

19. Formate-hydrogen lyase, EC 1.2.1.2, 1.12.1.2
   Formate + H+ => CO2 + Hydrogen  (cytosol)

20. pyruvate oxidase, EC 1.2.2.2
   H2O + Pyruvate + Ubiquinone-8 => Acetate + CO2 + Ubiquinol-8  (cytosol)
   Genes: EC32608_RS00960

21. pyruvate oxidase, EC 1.2.3.3
   H+ + O2 + phosphate + Pyruvate => Acetyl phosphate + CO2 + Hydrogen peroxide  (cytosol)
   Genes: WP_000815362.1

22. L-Lactate dehydrogenase, irreversible
   2 Ferricytochrome c + L-lactate => 2 Ferrocytochrome C + 2 H+ + Pyruvate  (cytosol)
   Genes: EC32608_RS09790

23. L-Lactate dehydrogenase (ubiquinone), EC 1.1.2.3
   L-lactate + Ubiquinone-8 => Pyruvate + Ubiquinol-8  (cytosol)
   Genes: EC32608_RS09790

24. L-Lactate dehydrogenase (menaquinone), EC 1.1.2.3
   L-lactate + Menaquinone 8 => Menaquinol 8 + Pyruvate  (cytosol)
   Genes: EC32608_RS09790

25. Lactaldehyde reductase (glycolaldehyde)
   glycolaldehyde + H+ + NADH <=> 1,2-Ethanediol + NAD+  (cytosol)
   Genes: EC32608_RS14435 or WP_000013588.1

26. Malic Enzyme (NADP), EC 1.1.1.40
   L-malate + NADP+ => CO2 + NADPH + Pyruvate  (cytosol)
   Genes: EC32608_RS16245 or WP_000342642.1

27. Dihydroxyacetone phosphotransferase, EC 2.7.1.121
   glycerone + Phosphoenolpyruvate => Dihydroxyacetone phosphate + Pyruvate  (cytosol)
   Genes: EC32608_RS22945 or EC32608_RS22945 or EC32608_RS22945 or EC32608_RS22940 or EC32608_RS22945 or EC32608_RS22935

28. Methylglyoxal Synthase, EC 4.2.3.3
   Dihydroxyacetone phosphate => methylglyoxal + phosphate  (cytosol)
   Genes: WP_000424181.1 or EC32608_RS24885

29. Lactoylglutathione Lyase, EC 4.4.1.5
   Reduced glutathione + methylglyoxal => (R)-S-lactoylglutathionate(1-)  (cytosol)
   Genes: EC32608_RS20500 or WP_001237796.1

30. Hydroxyacylglutathione Hydrolase, EC 3.1.2.6
   H2O + (R)-S-lactoylglutathionate(1-) => Reduced glutathione + H+ + D-lactate  (cytosol)
   Genes: EC32608_RS04470 or WP_001052751.1

31. D-Lactate dehydrogenase irreversible, EC 1.1.2.4, 1.1.2.5
   2 Ferricytochrome c + D-lactate => 2 Ferrocytochrome C + 2 H+ + Pyruvate  (cytosol)
   Genes: EC32608_RS17705 or WP_000097369.1 or EC32608_RS21955

32. D-lactate dehydrogenase, EC 1.1.2.4
   D-lactate + Ubiquinone-8 => Pyruvate + Ubiquinol-8  (cytosol)
   Genes: EC32608_RS21955 or EC32608_RS17705 or WP_000097369.1

33. phosphoenolpyruvate carboxylase, EC 4.1.1.31
   CO2 + H2O + Phosphoenolpyruvate => H+ + Oxaloacetate + phosphate  (cytosol)
   Genes: EC32608_RS08020 or WP_001005579.1

34. Pyrophosphate:oxaloacetate carboxy-lyase (transphosphorylating)
   Oxaloacetate + Diphosphate => CO2 + Phosphoenolpyruvate + phosphate  (cytosol)
   Genes: WP_000122076.1 or EC32608_RS13745

Genes: EC32608_RS09360, WP_001075711.1, WP_000115948.1, WP_000153502.1, WP_000183978.1, WP_000044314.1, EC32608_RS16285, EC32608_RS22730, EC32608_RS04615, EC32608_RS16855, WP_001315617.1, WP_000168480.1, WP_000095707.1, EC32608_RS16955, EC32608_RS12200, WP_001297162.1, EC32608_RS10975, WP_000816280.1, EC32608_RS24855, EC32608_RS01950, EC32608_RS01945, EC32608_RS21510, WP_000737339.1, EC32608_RS03985, EC32608_RS06100, EC32608_RS09880, WP_000855625.1, EC32608_RS22945, EC32608_RS22940, EC32608_RS22935, EC32608_RS17705, WP_000097369.1, EC32608_RS21955, EC32608_RS04470, WP_001052751.1, EC32608_RS03860, WP_001013499.1, EC32608_RS05590, EC32608_RS09885, EC32608_RS21805, EC32608_RS14435, WP_000013588.1, EC32608_RS20500, WP_001237796.1, EC32608_RS09790, EC32608_RS16245, WP_000342642.1, WP_000424181.1, EC32608_RS24885, EC32608_RS08045, EC32608_RS12205, EC32608_RS01200, EC32608_RS01195, EC32608_RS25195, EC32608_RS08040, EC32608_RS21970, EC32608_RS00960, EC32608_RS08020, WP_001005579.1, EC32608_RS04020, WP_000661649.1, EC32608_RS03050, WP_000855356.1, WP_000122076.1, EC32608_RS13745, WP_000086722.1, WP_000582985.1, EC32608_RS16950, WP_000815362.1

Subsystem: Pyruvate metabolism